One subsystem of ecoli_k12_genome (kshitijtandon/fisabio-gapseq-workshop), a genome-scale metabolic model of an organism or community that the file does not name: 4 reactions and 3 genes.

1. hydrogen-peroxide:hydrogen-peroxide oxidoreductase, EC 1.11.1.6, 1.11.1.21
   2 H2O2 => 2 H2O + O2  (cytosol)
   Genes: YP_025308.1

2. methanol:hydrogen-peroxide oxidoreductase, EC 1.11.1.6, 1.11.1.21
   H2O2 + Methanol => 2 H2O + Formaldehyde  (cytosol)
   Genes: YP_025308.1

3. Hydorogen-peroxide:hydrogen-peroxide oxidoreductase, EC 1.11.1.6, 1.11.1.21
   4 O2 + 2 3-Hydroxyanthranilate => 2 H+ + 2 H2O2 + 2 O2- + Cinnavalininate  (cytosol)
   Genes: YP_025308.1

4. Superoxide:superoxide oxidoreductase, EC 1.15.1.1
   2 H+ + 2 O2- => H2O2 + O2  (cytosol)
   Genes: NP_416173.1 or NP_418344.3

Genes: YP_025308.1, NP_416173.1, NP_418344.3

Subsystem: superoxide radicals degradation